Nitrogen metabolism in Ethanoligenens harbinense
Subsystem of 253239.0 (lanl/friendlyNets), a genome-scale metabolic model of Ethanoligenens harbinense. It holds 5 reactions and 11 genes.
The model file names no subsystems; reactions are grouped by the subsystem or pathway that their identifiers have in BiGG, VMH, KEGG or MetaCyc, so a group may be only a fragment of its pathway.

1. ammonium-hydroxide:NADP+ oxidoreductase (rxn00568_c0), EC 1.6.6.-, 1.7.1.15, 1.7.1.4
   Nitrite + 3 NADH + 5 H+ -> 2 H2O + 3 NAD + NH3  (cytosol)
   Genes: WP_013486162.1 or WP_013486161.1

2. ammonia:NAD+ oxidoreductase (rxn00109_c0), EC 1.7.1.10, 1.7.99.1
   H2O + NAD + NH3 <-> Hydroxylamine + NADH + 2 H+  (cytosol)
   Genes: WP_013485804.1 or WP_013485623.1

3. reduced ferredoxin:dinitrogen oxidoreductase (ATP-hydrolysing) (rxn06874_c0), EC 1.18.6.1
   N2 + 16 H2O + 16 ATP + 8 Reducedferredoxin -> H2 + 16 ADP + 16 Phosphate + 2 NH3 + 6 H+ + 8 Oxidizedferredoxin  (cytosol)
   Genes: WP_013486173.1 or WP_013486174.1 or WP_013485454.1 or WP_013485458.1 or WP_013486169.1 or WP_013485455.1 or WP_013486172.1

4. Nitrite reductase (NAD(P)H) (rxn00569_c0), EC 1.7.1.4
   3 NADPH + 5 H+ + Nitrite -> 2 H2O + 3 NADP + NH3  (cytosol)
   Genes: WP_013486162.1 or WP_013486161.1

5. carbamate hydro-lyase (rxn05064_c0), EC 3.5.1.110, 4.2.1.104
   Carbamate + 2 H+ -> CO2 + NH3  (cytosol)